BtaSBML2964 (kaist-sbml/BtaSBML2964): Transport reactions (part 18 of 18)
Organism: Homo sapiens
4054 reactions and 568 genes.

3907. Transport of 1-Docosahexaenoylglycerophosphocholine, Vescicular
   1-Docosahexaenoylglycerophosphocholine [extracellular] → 1-Docosahexaenoylglycerophosphocholine [cytosol]
   Evidence: PMID 10856719

3908. Transport of 1-Eicosadienoylglycerophosphocholine (Delta 11, 14), EC 3.6.3.44, 3.6.3.1
   ATP [cytosol] + H2O [cytosol] + 1-Eicosadienoylglycerophosphocholine (Delta 11,14) [cytosol] → ADP [cytosol] + H+ [cytosol] + Pi [cytosol] + 1-Eicosadienoylglycerophosphocholine (Delta 11,14) [extracellular]
   Genes: ATP10A or ATP8B2 or ATP8B1 or ABCA1
   Evidence: PMID 9070263, 11355874, 25947375

3909. Transport of 1-Eicosadienoylglycerophosphocholine (Delta 11, 14), Vescicular
   1-Eicosadienoylglycerophosphocholine (Delta 11,14) [extracellular] → 1-Eicosadienoylglycerophosphocholine (Delta 11,14) [cytosol]
   Evidence: PMID 10856719

3910. Transport of 1-Eicosatrienoylglycerophosphocholine (Delta 11, 14, 17), EC 3.6.3.44, 3.6.3.1
   ATP [cytosol] + H2O [cytosol] + 1-Eicosatrienoylglycerophosphocholine (Delta 11, 14, 17) [cytosol] → ADP [cytosol] + H+ [cytosol] + Pi [cytosol] + 1-Eicosatrienoylglycerophosphocholine (Delta 11, 14, 17) [extracellular]
   Genes: ATP10A or ATP8B2 or ATP8B1 or ABCA1
   Evidence: PMID 9070263, 11355874, 25947375

3911. Transport of 1-Eicosatrienoylglycerophosphocholine (Delta 11, 14, 17), Vescicular
   1-Eicosatrienoylglycerophosphocholine (Delta 11, 14, 17) [extracellular] → 1-Eicosatrienoylglycerophosphocholine (Delta 11, 14, 17) [cytosol]
   Evidence: PMID 10856719

3912. Transport of 1-Heptadecanoylglycerophosphocholine, EC 3.6.3.44, 3.6.3.1
   ATP [cytosol] + H2O [cytosol] + 1-Heptadecanoylglycerophosphocholine [cytosol] → ADP [cytosol] + H+ [cytosol] + Pi [cytosol] + 1-Heptadecanoylglycerophosphocholine [extracellular]
   Genes: ATP10A or ATP8B2 or ATP8B1 or ABCA1
   Evidence: PMID 9070263, 11355874, 25947375

3913. Transport of 1-Heptadecanoylglycerophosphocholine, Vescicular
   1-Heptadecanoylglycerophosphocholine [extracellular] → 1-Heptadecanoylglycerophosphocholine [cytosol]
   Evidence: PMID 10856719

3914. Transport of 1-Linoleoylglycerophosphocholine (Delta 9, 12), EC 3.6.3.44, 3.6.3.1
   ATP [cytosol] + H2O [cytosol] + 1-Linoleoylglycerophosphocholine (Delta 9,12) [cytosol] → ADP [cytosol] + H+ [cytosol] + Pi [cytosol] + 1-Linoleoylglycerophosphocholine (Delta 9,12) [extracellular]
   Genes: ATP10A or ATP8B2 or ATP8B1 or ABCA1
   Evidence: PMID 9070263, 11355874, 25947375

3915. Transport of 1-Linoleoylglycerophosphocholine (Delta 9, 12), Vescicular, EC 3.6.3.44, 3.6.3.1
   1-Linoleoylglycerophosphocholine (Delta 9,12) [extracellular] → 1-Linoleoylglycerophosphocholine (Delta 9,12) [cytosol]
   Evidence: PMID 10856719

3916. Transport of 1-Myristoylglycerophosphocholine, EC 3.6.3.44, 3.6.3.1
   ATP [cytosol] + H2O [cytosol] + 1-Myristoylglycerophosphocholine [cytosol] → ADP [cytosol] + H+ [cytosol] + Pi [cytosol] + 1-Myristoylglycerophosphocholine [extracellular]
   Genes: ATP10A or ATP8B2 or ATP8B1 or ABCA1
   Evidence: PMID 9070263, 11355874, 25947375

3917. Transport of 1-Myristoylglycerophosphocholine, Vescicular
   1-Myristoylglycerophosphocholine [extracellular] → 1-Myristoylglycerophosphocholine [cytosol]
   Evidence: PMID 10856719

3918. Transport of 1-Pentadecanoylglycerophosphocholine, Sn1-Lpc (15:0), EC 3.6.3.44, 3.6.3.1
   ATP [cytosol] + H2O [cytosol] + 1-Pentadecanoylglycerophosphocholine, Sn1-Lpc (15:0) [cytosol] → ADP [cytosol] + H+ [cytosol] + Pi [cytosol] + 1-Pentadecanoylglycerophosphocholine, Sn1-Lpc (15:0) [extracellular]
   Genes: ATP10A or ATP8B2 or ATP8B1 or ABCA1
   Evidence: PMID 9070263, 11355874, 25947375

3919. Transport of 1-Pentadecanoylglycerophosphocholine, Sn1-Lpc (15:0), Vescicular
   1-Pentadecanoylglycerophosphocholine, Sn1-Lpc (15:0) [extracellular] → 1-Pentadecanoylglycerophosphocholine, Sn1-Lpc (15:0) [cytosol]
   Evidence: PMID 10856719

3920. Transport of 1-Octadeca-Trienoylglycerophosphocholine, Sn1-Lpc (18:3, Delta 9, 12, 15), EC 3.6.3.44, 3.6.3.1
   ATP [cytosol] + H2O [cytosol] + 1-Octadeca-Trienoylglycerophosphocholine, Sn1-Lpc (18:3, Delta 9, 12, 15) [cytosol] → ADP [cytosol] + H+ [cytosol] + Pi [cytosol] + 1-Octadeca-Trienoylglycerophosphocholine, Sn1-Lpc (18:3, Delta 9, 12, 15) [extracellular]
   Genes: ATP10A or ATP8B2 or ATP8B1 or ABCA1
   Evidence: PMID 9070263, 11355874, 25947375

3921. Transport of 1-Octadeca-Trienoylglycerophosphocholine, Sn1-Lpc (18:3, Delta 9, 12, 15), Vescicular
   1-Octadeca-Trienoylglycerophosphocholine, Sn1-Lpc (18:3, Delta 9, 12, 15) [extracellular] → 1-Octadeca-Trienoylglycerophosphocholine, Sn1-Lpc (18:3, Delta 9, 12, 15) [cytosol]
   Evidence: PMID 10856719

3922. Transport of 1-Octadeca-Trienoylglycerophosphocholine, Sn1-Lpc (18:3, Delta 6, 9, 12), EC 3.6.3.44, 3.6.3.1
   ATP [cytosol] + H2O [cytosol] + 1-Octadeca-Trienoylglycerophosphocholine, Sn1-Lpc (18:3, Delta 6, 9, 12) [cytosol] → ADP [cytosol] + H+ [cytosol] + Pi [cytosol] + 1-Octadeca-Trienoylglycerophosphocholine, Sn1-Lpc (18:3, Delta 6, 9, 12) [extracellular]
   Genes: ATP10A or ATP8B2 or ATP8B1 or ABCA1
   Evidence: PMID 9070263, 11355874, 25947375

3923. Transport of 1-Octadeca-Trienoylglycerophosphocholine, Sn1-Lpc (18:3, Delta 6, 9, 12), Vescicular
   1-Octadeca-Trienoylglycerophosphocholine, Sn1-Lpc (18:3, Delta 6, 9, 12) [extracellular] → 1-Octadeca-Trienoylglycerophosphocholine, Sn1-Lpc (18:3, Delta 6, 9, 12) [cytosol]
   Evidence: PMID 10856719

3924. Transport of 1-NoNADecanoylglycerophosphocholine, Sn1-Lpc (19:0), EC 3.6.3.44, 3.6.3.1
   ATP [cytosol] + H2O [cytosol] + 1-Nonadecanoylglycerophosphocholine, Sn1-Lpc (19:0) [cytosol] → ADP [cytosol] + H+ [cytosol] + Pi [cytosol] + 1-Nonadecanoylglycerophosphocholine, Sn1-Lpc (19:0) [extracellular]
   Genes: ATP10A or ATP8B2 or ATP8B1 or ABCA1
   Evidence: PMID 9070263, 11355874, 25947375

3925. Transport of 1-NoNADecanoylglycerophosphocholine, Sn1-Lpc (19:0), Vescicular, EC 3.6.3.44, 3.6.3.1
   1-Nonadecanoylglycerophosphocholine, Sn1-Lpc (19:0) [extracellular] → 1-Nonadecanoylglycerophosphocholine, Sn1-Lpc (19:0) [cytosol]
   Evidence: PMID 10856719

3926. Transport of 1-Eicosenoylglycerophosphocholine (Delta 11) , Sn1-Lpc (20:1), EC 3.6.3.44, 3.6.3.1
   ATP [cytosol] + H2O [cytosol] + 1-Eicosenoylglycerophosphocholine (Delta 11) ,Sn1-Lpc (20:1) [cytosol] → ADP [cytosol] + H+ [cytosol] + Pi [cytosol] + 1-Eicosenoylglycerophosphocholine (Delta 11) ,Sn1-Lpc (20:1) [extracellular]
   Genes: ATP10A or ATP8B2 or ATP8B1 or ABCA1
   Evidence: PMID 9070263, 11355874, 25947375

3927. Transport of 1-Eicosenoylglycerophosphocholine (Delta 11) , Sn1-Lpc (20:1), Vescicular, EC 3.6.3.44, 3.6.3.1
   1-Eicosenoylglycerophosphocholine (Delta 11) ,Sn1-Lpc (20:1) [extracellular] → 1-Eicosenoylglycerophosphocholine (Delta 11) ,Sn1-Lpc (20:1) [cytosol]
   Evidence: PMID 10856719

3928. Transport of 1-Dihomo-Linolenoylglycerophosphocholine (20:3, Delta 8, 11, 14), Lysopc A C20:3, EC 3.6.3.44, 3.6.3.1
   ATP [cytosol] + H2O [cytosol] + 1-Dihomo-Linolenoylglycerophosphocholine (20:3, Delta 8, 11, 14), Lysopc A C20:3 [cytosol] → ADP [cytosol] + H+ [cytosol] + Pi [cytosol] + 1-Dihomo-Linolenoylglycerophosphocholine (20:3, Delta 8, 11, 14), Lysopc A C20:3 [extracellular]
   Genes: ATP10A or ATP8B2 or ATP8B1 or ABCA1
   Evidence: PMID 9070263, 11355874, 25947375

3929. Transport of 1-Dihomo-Linolenoylglycerophosphocholine (20:3, Delta 8, 11, 14), Lysopc A C20:3, Vescicular, EC 3.6.3.44, 3.6.3.1
   1-Dihomo-Linolenoylglycerophosphocholine (20:3, Delta 8, 11, 14), Lysopc A C20:3 [extracellular] → 1-Dihomo-Linolenoylglycerophosphocholine (20:3, Delta 8, 11, 14), Lysopc A C20:3 [cytosol]
   Evidence: PMID 10856719

3930. Transport of 1-Eicosatetraenoylglycerophosphocholine (Delta 8, 11, 14, 17), Sn1-Lpc (20:4), EC 3.6.3.44, 3.6.3.1
   ATP [cytosol] + H2O [cytosol] + 1-Eicosatetraenoylglycerophosphocholine (Delta 8, 11, 14, 17), Sn1-Lpc (20:4) [cytosol] → ADP [cytosol] + H+ [cytosol] + Pi [cytosol] + 1-Eicosatetraenoylglycerophosphocholine (Delta 8, 11, 14, 17), Sn1-Lpc (20:4) [extracellular]
   Genes: ATP10A or ATP8B2 or ATP8B1 or ABCA1
   Evidence: PMID 9070263, 11355874, 25947375

3931. Transport of 1-Eicosatetraenoylglycerophosphocholine (Delta 8, 11, 14, 17), Sn1-Lpc (20:4), Vescicular, EC 3.6.3.44, 3.6.3.1
   1-Eicosatetraenoylglycerophosphocholine (Delta 8, 11, 14, 17), Sn1-Lpc (20:4) [extracellular] → 1-Eicosatetraenoylglycerophosphocholine (Delta 8, 11, 14, 17), Sn1-Lpc (20:4) [cytosol]
   Evidence: PMID 10856719

3932. Transport of 1-Eicosapentenoylglycerophosphocholine (Delta 5, 8, 11, 14, 17), Sn1-Lpc (20:5), EC 3.6.3.44, 3.6.3.1
   ATP [cytosol] + H2O [cytosol] + 1-Eicosapentenoylglycerophosphocholine (Delta 5, 8, 11, 14, 17), Sn1-Lpc (20:5) [cytosol] → ADP [cytosol] + H+ [cytosol] + Pi [cytosol] + 1-Eicosapentenoylglycerophosphocholine (Delta 5, 8, 11, 14, 17), Sn1-Lpc (20:5) [extracellular]
   Genes: ATP10A or ATP8B2 or ATP8B1 or ABCA1
   Evidence: PMID 9070263, 11355874, 25947375

3933. Transport of 1-Eicosapentenoylglycerophosphocholine (Delta 5, 8, 11, 14, 17), Sn1-Lpc (20:5), Vescicular, EC 3.6.3.44, 3.6.3.1
   1-Eicosapentenoylglycerophosphocholine (Delta 5, 8, 11, 14, 17), Sn1-Lpc (20:5) [extracellular] → 1-Eicosapentenoylglycerophosphocholine (Delta 5, 8, 11, 14, 17), Sn1-Lpc (20:5) [cytosol]
   Evidence: PMID 10856719

3934. Transport of 1-Docosatetraenoylglycerophosphocholine (Delta 7, 10, 13, 16), Sn1-Lpc (22:4), EC 3.6.3.44, 3.6.3.1
   ATP [cytosol] + H2O [cytosol] + 1-Docosatetraenoylglycerophosphocholine (Delta 7, 10, 13, 16), Sn1-Lpc (22:4) [cytosol] → ADP [cytosol] + H+ [cytosol] + Pi [cytosol] + 1-Docosatetraenoylglycerophosphocholine (Delta 7, 10, 13, 16), Sn1-Lpc (22:4) [extracellular]
   Genes: ATP10A or ATP8B2 or ATP8B1 or ABCA1
   Evidence: PMID 9070263, 11355874, 25947375

3935. Transport of 1-Docosatetraenoylglycerophosphocholine (Delta 7, 10, 13, 16), Sn1-Lpc (22:4), Vescicular, EC 3.6.3.44, 3.6.3.1
   1-Docosatetraenoylglycerophosphocholine (Delta 7, 10, 13, 16), Sn1-Lpc (22:4) [extracellular] → 1-Docosatetraenoylglycerophosphocholine (Delta 7, 10, 13, 16), Sn1-Lpc (22:4) [cytosol]
   Evidence: PMID 10856719

3936. Transport of 1-Docosapentenoylglycerophosphocholine (Delta 7, 10, 13, 16, 19), Sn1-Lpc (22:5)-W3, EC 3.6.3.44, 3.6.3.1
   ATP [cytosol] + H2O [cytosol] + 1-Docosapentenoylglycerophosphocholine (Delta 7, 10, 13, 16, 19), Sn1-Lpc (22:5)-W3 [cytosol] → ADP [cytosol] + H+ [cytosol] + Pi [cytosol] + 1-Docosapentenoylglycerophosphocholine (Delta 7, 10, 13, 16, 19), Sn1-Lpc (22:5)-W3 [extracellular]
   Genes: ATP10A or ATP8B2 or ATP8B1 or ABCA1
   Evidence: PMID 9070263, 11355874, 25947375

3937. Transport of 1-Docosapentenoylglycerophosphocholine (Delta 7, 10, 13, 16, 19), Sn1-Lpc (22:5)-W3, Vescicular, EC 3.6.3.44, 3.6.3.1
   1-Docosapentenoylglycerophosphocholine (Delta 7, 10, 13, 16, 19), Sn1-Lpc (22:5)-W3 [extracellular] → 1-Docosapentenoylglycerophosphocholine (Delta 7, 10, 13, 16, 19), Sn1-Lpc (22:5)-W3 [cytosol]
   Evidence: PMID 10856719

3938. Transport of 1-Docosapentenoylglycerophosphocholine (Delta 4, 7, 10, 13, 16), Sn1-Lpc (22:5)-W6, EC 3.6.3.44, 3.6.3.1
   ATP [cytosol] + H2O [cytosol] + 1-Docosapentenoylglycerophosphocholine (Delta 4, 7, 10, 13, 16), Sn1-Lpc (22:5)-W6 [cytosol] → ADP [cytosol] + H+ [cytosol] + Pi [cytosol] + 1-Docosapentenoylglycerophosphocholine (Delta 4, 7, 10, 13, 16), Sn1-Lpc (22:5)-W6 [extracellular]
   Genes: ATP10A or ATP8B2 or ATP8B1 or ABCA1
   Evidence: PMID 9070263, 11355874, 25947375

3939. Transport of 1-Docosapentenoylglycerophosphocholine (Delta 4, 7, 10, 13, 16), Sn1-Lpc (22:5)-W6, Vescicular, EC 3.6.3.44, 3.6.3.1
   1-Docosapentenoylglycerophosphocholine (Delta 4, 7, 10, 13, 16), Sn1-Lpc (22:5)-W6 [extracellular] → 1-Docosapentenoylglycerophosphocholine (Delta 4, 7, 10, 13, 16), Sn1-Lpc (22:5)-W6 [cytosol]
   Evidence: PMID 10856719

3940. Transport of 1-Lignocericylglycerophosphocholine (24:0), Lysopc A C24, EC 3.6.3.44, 3.6.3.1
   ATP [cytosol] + H2O [cytosol] + 1-Lignocericylglycerophosphocholine (24:0), Lysopc A C24 [cytosol] → ADP [cytosol] + H+ [cytosol] + Pi [cytosol] + 1-Lignocericylglycerophosphocholine (24:0), Lysopc A C24 [extracellular]
   Genes: ATP10A or ATP8B2 or ATP8B1 or ABCA1
   Evidence: PMID 9070263, 11355874, 25947375

3941. Transport of 1-Lignocericylglycerophosphocholine (24:0), Lysopc A C24, Vescicular, EC 3.6.3.44, 3.6.3.1
   1-Lignocericylglycerophosphocholine (24:0), Lysopc A C24 [extracellular] → 1-Lignocericylglycerophosphocholine (24:0), Lysopc A C24 [cytosol]
   Evidence: PMID 10856719

3942. Transport of 1-Oleoylglycerophosphocholine (Delta 9), EC 3.6.3.44, 3.6.3.1
   ATP [cytosol] + H2O [cytosol] + 1-Oleoylglycerophosphocholine (Delta 9) [cytosol] → ADP [cytosol] + H+ [cytosol] + Pi [cytosol] + 1-Oleoylglycerophosphocholine (Delta 9) [extracellular]
   Genes: ATP10A or ATP8B2 or ATP8B1 or ABCA1
   Evidence: PMID 9070263, 11355874, 25947375

3943. Transport of 1-Oleoylglycerophosphocholine (Delta 9), Vescicular, EC 3.6.3.44, 3.6.3.1
   1-Oleoylglycerophosphocholine (Delta 9) [extracellular] → 1-Oleoylglycerophosphocholine (Delta 9) [cytosol]
   Evidence: PMID 10856719

3944. Transport of 1-Palmitoleoylglycerophosphocholine (Delta 9), EC 3.6.3.44, 3.6.3.1
   ATP [cytosol] + H2O [cytosol] + 1-Palmitoleoylglycerophosphocholine (Delta 9) [cytosol] → ADP [cytosol] + H+ [cytosol] + Pi [cytosol] + 1-Palmitoleoylglycerophosphocholine (Delta 9) [extracellular]
   Genes: ATP10A or ATP8B2 or ATP8B1 or ABCA1
   Evidence: PMID 9070263, 11355874, 25947375

3945. Transport of 1-Palmitoleoylglycerophosphocholine (Delta 9), Vescicular, EC 3.6.3.44, 3.6.3.1
   1-Palmitoleoylglycerophosphocholine (Delta 9) [extracellular] → 1-Palmitoleoylglycerophosphocholine (Delta 9) [cytosol]
   Evidence: PMID 10856719

3946. Transport of 1-Stearoylglycerophosphocholine, EC 3.6.3.44, 3.6.3.1
   ATP [cytosol] + H2O [cytosol] + 1-Stearoylglycerophosphocholine [cytosol] → ADP [cytosol] + H+ [cytosol] + Pi [cytosol] + 1-Stearoylglycerophosphocholine [extracellular]
   Genes: ATP10A or ATP8B2 or ATP8B1 or ABCA1
   Evidence: PMID 9070263, 11355874, 25947375

3947. Transport of 1-Stearoylglycerophosphocholine, Vescicular, EC 3.6.3.44, 3.6.3.1
   1-Stearoylglycerophosphocholine [extracellular] → 1-Stearoylglycerophosphocholine [cytosol]
   Evidence: PMID 10856719

3948. Transport of 1-Didecanoylglycerophosphoethanolamine (C12:0 Pe), EC 3.6.3.1
   ATP [cytosol] + H2O [cytosol] + 1-Didecanoylglycerophosphoethanolamine (C12:0 Pe) [cytosol] → ADP [cytosol] + H+ [cytosol] + Pi [cytosol] + 1-Didecanoylglycerophosphoethanolamine (C12:0 Pe) [extracellular]
   Genes: ATP11A or ATP11C
   Evidence: PMID 25947375

3949. Transport of 1-Didecanoylglycerophosphoethanolamine (C12:0 Pe), Vescicular, EC 3.6.3.44, 3.6.3.1
   1-Didecanoylglycerophosphoethanolamine (C12:0 Pe) [extracellular] → 1-Didecanoylglycerophosphoethanolamine (C12:0 Pe) [cytosol]
   Evidence: PMID 10856719

3950. Transport of 1-Tridecanoylglycerophosphoethanolamine (C13:0 Pe), EC 3.6.3.1
   ATP [cytosol] + H2O [cytosol] + 1-Tridecanoylglycerophosphoethanolamine (C13:0 Pe) [cytosol] → ADP [cytosol] + H+ [cytosol] + Pi [cytosol] + 1-Tridecanoylglycerophosphoethanolamine (C13:0 Pe) [extracellular]
   Genes: ATP11A or ATP11C
   Evidence: PMID 25947375

3951. Transport of 1-Tridecanoylglycerophosphoethanolamine (C13:0 Pe), Vescicular, EC 3.6.3.44, 3.6.3.1
   1-Tridecanoylglycerophosphoethanolamine (C13:0 Pe) [extracellular] → 1-Tridecanoylglycerophosphoethanolamine (C13:0 Pe) [cytosol]
   Evidence: PMID 10856719

3952. Transport of 1-Myristoylglycerophosphoethanolamine (C14:0 Pe), EC 3.6.3.1
   ATP [cytosol] + H2O [cytosol] + 1-Myristoylglycerophosphoethanolamine (C14:0 Pe) [cytosol] → ADP [cytosol] + H+ [cytosol] + Pi [cytosol] + 1-Myristoylglycerophosphoethanolamine (C14:0 Pe) [extracellular]
   Genes: ATP11A or ATP11C
   Evidence: PMID 25947375

3953. Transport of 1-Myristoylglycerophosphoethanolamine (C14:0 Pe), Vescicular, EC 3.6.3.44, 3.6.3.1
   1-Myristoylglycerophosphoethanolamine (C14:0 Pe) [extracellular] → 1-Myristoylglycerophosphoethanolamine (C14:0 Pe) [cytosol]
   Evidence: PMID 10856719

3954. Transport of 1-Pentadecanoylglycerophosphoethanolamine (C15:0 Pe), EC 3.6.3.1
   ATP [cytosol] + H2O [cytosol] + 1-Pentadecanoylglycerophosphoethanolamine (C15:0 Pe) [cytosol] → ADP [cytosol] + H+ [cytosol] + Pi [cytosol] + 1-Pentadecanoylglycerophosphoethanolamine (C15:0 Pe) [extracellular]
   Genes: ATP11A or ATP11C
   Evidence: PMID 25947375

3955. Transport of 1-Pentadecanoylglycerophosphoethanolamine (C15:0 Pe), Vescicular, EC 3.6.3.44, 3.6.3.1
   1-Pentadecanoylglycerophosphoethanolamine (C15:0 Pe) [extracellular] → 1-Pentadecanoylglycerophosphoethanolamine (C15:0 Pe) [cytosol]
   Evidence: PMID 10856719

3956. Transport of 1-Hexadecenoylglycerophosphoethanolamine (C16:1 Pe, Delta 9), EC 3.6.3.1
   ATP [cytosol] + H2O [cytosol] + 1-Hexadecenoylglycerophosphoethanolamine (C16:1 Pe, Delta 9) [cytosol] → ADP [cytosol] + H+ [cytosol] + Pi [cytosol] + 1-Hexadecenoylglycerophosphoethanolamine (C16:1 Pe, Delta 9) [extracellular]
   Genes: ATP11A or ATP11C
   Evidence: PMID 25947375

3957. Transport of 1-Hexadecenoylglycerophosphoethanolamine (C16:1 Pe, Delta 9), Vescicular, EC 3.6.3.44, 3.6.3.1
   1-Hexadecenoylglycerophosphoethanolamine (C16:1 Pe, Delta 9) [extracellular] → 1-Hexadecenoylglycerophosphoethanolamine (C16:1 Pe, Delta 9) [cytosol]
   Evidence: PMID 10856719

3958. Transport of 1-Heptadecanoylglycerophosphoethanolamine (C17:0 Pe), EC 3.6.3.1
   ATP [cytosol] + H2O [cytosol] + 1-Heptadecanoylglycerophosphoethanolamine (C17:0 Pe) [cytosol] → ADP [cytosol] + H+ [cytosol] + Pi [cytosol] + 1-Heptadecanoylglycerophosphoethanolamine (C17:0 Pe) [extracellular]
   Genes: ATP11A or ATP11C
   Evidence: PMID 25947375

3959. Transport of 1-Heptadecanoylglycerophosphoethanolamine (C17:0 Pe), Vescicular, EC 3.6.3.44, 3.6.3.1
   1-Heptadecanoylglycerophosphoethanolamine (C17:0 Pe) [extracellular] → 1-Heptadecanoylglycerophosphoethanolamine (C17:0 Pe) [cytosol]
   Evidence: PMID 10856719

3960. 1-Eicosatrienoylglycerophosphoethanolamine (Delta 11, 14, 17), Lpe (20:3), EC 3.6.3.1
   ATP [cytosol] + H2O [cytosol] + 1-Eicosatrienoylglycerophosphoethanolamine (Delta 11, 14, 17), Lpe (20:3) [cytosol] → ADP [cytosol] + H+ [cytosol] + Pi [cytosol] + 1-Eicosatrienoylglycerophosphoethanolamine (Delta 11, 14, 17), Lpe (20:3) [extracellular]
   Genes: ATP11A or ATP11C
   Evidence: PMID 25947375

3961. 1-Eicosatrienoylglycerophosphoethanolamine (Delta 11, 14, 17), Lpe (20:3), Vescicular, EC 3.6.3.44, 3.6.3.1
   1-Eicosatrienoylglycerophosphoethanolamine (Delta 11, 14, 17), Lpe (20:3) [extracellular] → 1-Eicosatrienoylglycerophosphoethanolamine (Delta 11, 14, 17), Lpe (20:3) [cytosol]
   Evidence: PMID 10856719

3962. Transport of 1-Docosahexenoylglyceroethanolamine (Delta 4, 7, 10, 13, 16, 19), Lpe (22:6), EC 3.6.3.1
   ATP [cytosol] + H2O [cytosol] + 1-Docosahexenoylglyceroethanolamine (Delta 4, 7, 10, 13, 16, 19), Lpe (22:6) [cytosol] → ADP [cytosol] + H+ [cytosol] + Pi [cytosol] + 1-Docosahexenoylglyceroethanolamine (Delta 4, 7, 10, 13, 16, 19), Lpe (22:6) [extracellular]
   Genes: ATP11A or ATP11C
   Evidence: PMID 25947375

3963. Transport of 1-Docosahexenoylglyceroethanolamine (Delta 4, 7, 10, 13, 16, 19), Lpe (22:6), Vescicular, EC 3.6.3.44, 3.6.3.1
   1-Docosahexenoylglyceroethanolamine (Delta 4, 7, 10, 13, 16, 19), Lpe (22:6) [extracellular] → 1-Docosahexenoylglyceroethanolamine (Delta 4, 7, 10, 13, 16, 19), Lpe (22:6) [cytosol]
   Evidence: PMID 10856719

3964. Transport of 2-Linoleoylglycerophosphoethanolamine, EC 3.6.3.1
   ATP [cytosol] + H2O [cytosol] + 2-Linoleoylglycerophosphoethanolamine [cytosol] → ADP [cytosol] + H+ [cytosol] + Pi [cytosol] + 2-Linoleoylglycerophosphoethanolamine [extracellular]
   Genes: ATP11A or ATP11C
   Evidence: PMID 25947375

3965. Transport of 2-Linoleoylglycerophosphoethanolamine, Vescicular, EC 3.6.3.44, 3.6.3.1
   2-Linoleoylglycerophosphoethanolamine [extracellular] → 2-Linoleoylglycerophosphoethanolamine [cytosol]
   Evidence: PMID 10856719

3966. Transport of 1-Arachidonoyl-Sn-Glycero-3-Phosphoethanolamine, EC 3.6.3.1
   ATP [cytosol] + H2O [cytosol] + 1-Arachidonoyl-Sn-Glycero-3-Phosphoethanolamine [cytosol] → ADP [cytosol] + H+ [cytosol] + Pi [cytosol] + 1-Arachidonoyl-Sn-Glycero-3-Phosphoethanolamine [extracellular]
   Genes: ATP11A or ATP11C
   Evidence: PMID 25947375

3967. Transport of 1-Arachidonoyl-Sn-Glycero-3-Phosphoethanolamine, Vescicular, EC 3.6.3.44, 3.6.3.1
   1-Arachidonoyl-Sn-Glycero-3-Phosphoethanolamine [extracellular] → 1-Arachidonoyl-Sn-Glycero-3-Phosphoethanolamine [cytosol]
   Evidence: PMID 10856719

3968. Transport of 1-Dihomo-Linolenoylglycerophosphoethanolamine (20:3, Delta 8, 11, 14), EC 3.6.3.1
   ATP [cytosol] + H2O [cytosol] + 1-Dihomo-Linolenoylglycerophosphoethanolamine (20:3, Delta 8, 11, 14) [cytosol] → ADP [cytosol] + H+ [cytosol] + Pi [cytosol] + 1-Dihomo-Linolenoylglycerophosphoethanolamine (20:3, Delta 8, 11, 14) [extracellular]
   Genes: ATP11A or ATP11C
   Evidence: PMID 25947375

3969. Transport of 1-Dihomo-Linolenoylglycerophosphoethanolamine (20:3, Delta 8, 11, 14), Vescicular, EC 3.6.3.44, 3.6.3.1
   1-Dihomo-Linolenoylglycerophosphoethanolamine (20:3, Delta 8, 11, 14) [extracellular] → 1-Dihomo-Linolenoylglycerophosphoethanolamine (20:3, Delta 8, 11, 14) [cytosol]
   Evidence: PMID 10856719

3970. Transport of 1-Linoleoylglycerophosphoethanolamine (Delta 9, 12), EC 3.6.3.1
   ATP [cytosol] + H2O [cytosol] + 1-Linoleoylglycerophosphoethanolamine (Delta 9,12) [cytosol] → ADP [cytosol] + H+ [cytosol] + Pi [cytosol] + 1-Linoleoylglycerophosphoethanolamine (Delta 9,12) [extracellular]
   Genes: ATP11A or ATP11C
   Evidence: PMID 25947375

3971. Transport of 1-Linoleoylglycerophosphoethanolamine (Delta 9, 12), Vescicular, EC 3.6.3.44, 3.6.3.1
   1-Linoleoylglycerophosphoethanolamine (Delta 9,12) [extracellular] → 1-Linoleoylglycerophosphoethanolamine (Delta 9,12) [cytosol]
   Evidence: PMID 10856719

3972. Transport of 1-Palmitoylglycerophosphoethanolamine, EC 3.6.3.1
   ATP [cytosol] + H2O [cytosol] + 1-Palmitoylglycerophosphoethanolamine [cytosol] → ADP [cytosol] + H+ [cytosol] + Pi [cytosol] + 1-Palmitoylglycerophosphoethanolamine [extracellular]
   Genes: ATP11A or ATP11C
   Evidence: PMID 25947375

3973. Transport of 1-Palmitoylglycerophosphoethanolamine, Vescicular, EC 3.6.3.1
   1-Palmitoylglycerophosphoethanolamine [extracellular] → 1-Palmitoylglycerophosphoethanolamine [cytosol]
   Evidence: PMID 10856719

3974. Transport of 1-Oleoylglycerophosphoethanolamine (Delta 9), EC 3.6.3.1
   ATP [cytosol] + H2O [cytosol] + 1-Oleoylglycerophosphoethanolamine (Delta 9) [cytosol] → ADP [cytosol] + H+ [cytosol] + Pi [cytosol] + 1-Oleoylglycerophosphoethanolamine (Delta 9) [extracellular]
   Genes: ATP11A or ATP11C
   Evidence: PMID 25947375

3975. Transport of 1-Oleoylglycerophosphoethanolamine (Delta 9), Vescicular, EC 3.6.3.1
   1-Oleoylglycerophosphoethanolamine (Delta 9) [extracellular] → 1-Oleoylglycerophosphoethanolamine (Delta 9) [cytosol]
   Evidence: PMID 10856719

3976. Transport of 1-Palmitoylglycerophosphocholine, EC 3.6.3.44, 3.6.3.1
   ATP [cytosol] + H2O [cytosol] + 1-Palmitoylglycerophosphocholine [cytosol] → ADP [cytosol] + H+ [cytosol] + Pi [cytosol] + 1-Palmitoylglycerophosphocholine [extracellular]
   Genes: ATP10A or ATP8B2 or ATP8B1 or ABCA1
   Evidence: PMID 9070263, 11355874, 25947375

3977. Transport of 1-Palmitoylglycerophosphocholine, Vescicular, EC 3.6.3.44, 3.6.3.1
   1-Palmitoylglycerophosphocholine [extracellular] → 1-Palmitoylglycerophosphocholine [cytosol]
   Evidence: PMID 10856719

3978. Transport of 1-Stearoylglycerophosphoethanolamine, EC 3.6.3.1
   ATP [cytosol] + H2O [cytosol] + 1-Stearoylglycerophosphoethanolamine [cytosol] → ADP [cytosol] + H+ [cytosol] + Pi [cytosol] + 1-Stearoylglycerophosphoethanolamine [extracellular]
   Genes: ATP11A or ATP11C
   Evidence: PMID 25947375

3979. Transport of 1-Stearoylglycerophosphoethanolamine, Vescicular, EC 3.6.3.1
   1-Stearoylglycerophosphoethanolamine [extracellular] → 1-Stearoylglycerophosphoethanolamine [cytosol]
   Evidence: PMID 10856719

3980. Transport of Sphingomyelin (D18:0/24:1)
   Sm (D18:0/24:1), Sphingomyelin [cytosol] → Sm (D18:0/24:1), Sphingomyelin [extracellular]

3981. Transport of Sphingomyelin (D18:0/24:1) Vescicular Transport, EC 3.6.3.1
   Sm (D18:0/24:1), Sphingomyelin [extracellular] → Sm (D18:0/24:1), Sphingomyelin [cytosol]
   Evidence: PMID 11581500, 10856719

3982. Transport of Sphingomyelin (D18:0/24:1), Active Transport, EC 3.6.3.44
   ATP [cytosol] + H2O [cytosol] + Sm (D18:0/24:1), Sphingomyelin [cytosol] → ADP [cytosol] + H+ [cytosol] + Pi [cytosol] + Sm (D18:0/24:1), Sphingomyelin [extracellular]
   Genes: ABCC1 or ABCB1

3983. Transport of Sphingomyelin (D18:1/14:0)
   Sm (D18:1/14:0), Sphingomyelin [cytosol] → Sm (D18:1/14:0), Sphingomyelin [extracellular]

3984. Transport of Sphingomyelin (D18:1/14:0), Vescicular Transport, EC 3.6.3.1
   Sm (D18:1/14:0), Sphingomyelin [extracellular] → Sm (D18:1/14:0), Sphingomyelin [cytosol]
   Evidence: PMID 11581500, 10856719

3985. Transport of Sphingomyelin (D18:1/14:0), Active Transport, EC 3.6.3.44
   ATP [cytosol] + H2O [cytosol] + Sm (D18:1/14:0), Sphingomyelin [cytosol] → ADP [cytosol] + H+ [cytosol] + Pi [cytosol] + Sm (D18:1/14:0), Sphingomyelin [extracellular]
   Genes: ABCC1 or ABCB1

3986. Transport of Sphingomyelin (D18:1/15:0)
   Sm (D18:1/15:0), Sphingomyelin [cytosol] → Sm (D18:1/15:0), Sphingomyelin [extracellular]

3987. Transport of Sphingomyelin (D18:1/15:0), Vescicular Transport, EC 3.6.3.1
   Sm (D18:1/15:0), Sphingomyelin [extracellular] → Sm (D18:1/15:0), Sphingomyelin [cytosol]
   Evidence: PMID 11581500, 10856719

3988. Transport of Sphingomyelin (D18:1/15:0), Active Transport, EC 3.6.3.44
   ATP [cytosol] + H2O [cytosol] + Sm (D18:1/15:0), Sphingomyelin [cytosol] → ADP [cytosol] + H+ [cytosol] + Pi [cytosol] + Sm (D18:1/15:0), Sphingomyelin [extracellular]
   Genes: ABCC1 or ABCB1

3989. Transport of Sphingomyelin (D18:1/16:0)
   Sm (D18:1/16:0), Sphingomyelin [cytosol] → Sm (D18:1/16:0), Sphingomyelin [extracellular]

3990. Transport of Sphingomyelin (D18:1/16:0), Vescicular Transport, EC 3.6.3.1
   Sm (D18:1/16:0), Sphingomyelin [extracellular] → Sm (D18:1/16:0), Sphingomyelin [cytosol]
   Evidence: PMID 11581500, 10856719

3991. Transport of Sphingomyelin (D18:1/16:0), Active Transport, EC 3.6.3.44
   ATP [cytosol] + H2O [cytosol] + Sm (D18:1/16:0), Sphingomyelin [cytosol] → ADP [cytosol] + H+ [cytosol] + Pi [cytosol] + Sm (D18:1/16:0), Sphingomyelin [extracellular]
   Genes: ABCC1 or ABCB1

3992. Transport of Sphingomyelin (D18:1/16:1)
   Sm (D18:1/16:1), Sphingomyelin [cytosol] → Sm (D18:1/16:1), Sphingomyelin [extracellular]

3993. Transport of Sphingomyelin (D18:1/16:1), Vescicular Transport, EC 3.6.3.1
   Sm (D18:1/16:1), Sphingomyelin [extracellular] → Sm (D18:1/16:1), Sphingomyelin [cytosol]
   Evidence: PMID 11581500, 10856719

3994. Transport of Sphingomyelin (D18:1/16:1), Active Transport, EC 3.6.3.44
   ATP [cytosol] + H2O [cytosol] + Sm (D18:1/16:1), Sphingomyelin [cytosol] → ADP [cytosol] + H+ [cytosol] + Pi [cytosol] + Sm (D18:1/16:1), Sphingomyelin [extracellular]
   Genes: ABCC1 or ABCB1

3995. Transport of Sphingomyelin (D18:1/17:0), EC 2.3.1.13
   Sm (D18:1/17:0), Sphingomyelin [cytosol] → Sm (D18:1/17:0), Sphingomyelin [extracellular]

3996. Transport of Sphingomyelin (D18:1/17:0), Vescicular, EC 3.6.3.1
   Sm (D18:1/17:0), Sphingomyelin [extracellular] → Sm (D18:1/17:0), Sphingomyelin [cytosol]
   Evidence: PMID 11581500, 10856719

3997. Transport of Sphingomyelin (D18:1/17:0), Active, EC 3.6.3.44
   ATP [cytosol] + H2O [cytosol] + Sm (D18:1/17:0), Sphingomyelin [cytosol] → ADP [cytosol] + H+ [cytosol] + Pi [cytosol] + Sm (D18:1/17:0), Sphingomyelin [extracellular]
   Genes: ABCC1 or ABCB1

3998. Transport of Sphingomyelin (D18:1/18:0)
   Sm (D18:1/18:0), Sphingomyelin [cytosol] → Sm (D18:1/18:0), Sphingomyelin [extracellular]

3999. Transport of Sphingomyelin (D18:1/18:0), Vescicular
   Sm (D18:1/18:0), Sphingomyelin [extracellular] → Sm (D18:1/18:0), Sphingomyelin [cytosol]
   Evidence: PMID 11581500, 10856719

4000. Transport of Sphingomyelin (D18:1/18:0), Active, EC 3.6.3.44
   ATP [cytosol] + H2O [cytosol] + Sm (D18:1/18:0), Sphingomyelin [cytosol] → ADP [cytosol] + H+ [cytosol] + Pi [cytosol] + Sm (D18:1/18:0), Sphingomyelin [extracellular]
   Genes: ABCC1 or ABCB1

4001. Transport of Sphingomyelin (D18:1/18:1)
   Sm (D18:1/18:1), Sphingomyelin [cytosol] → Sm (D18:1/18:1), Sphingomyelin [extracellular]

4002. Transport of Sphingomyelin (D18:1/18:1), Vescicular
   Sm (D18:1/18:1), Sphingomyelin [extracellular] → Sm (D18:1/18:1), Sphingomyelin [cytosol]
   Evidence: PMID 11581500, 10856719

4003. Transport of Sphingomyelin (D18:1/18:1), Active, EC 3.6.3.44
   ATP [cytosol] + H2O [cytosol] + Sm (D18:1/18:1), Sphingomyelin [cytosol] → ADP [cytosol] + H+ [cytosol] + Pi [cytosol] + Sm (D18:1/18:1), Sphingomyelin [extracellular]
   Genes: ABCC1 or ABCB1

4004. Transport of Sphingomyelin (D18:1/20:0)
   Sm (D18:1/20:0), Sphingomyelin [cytosol] → Sm (D18:1/20:0), Sphingomyelin [extracellular]

4005. Transport of Sphingomyelin (D18:1/20:0), Vescicular
   Sm (D18:1/20:0), Sphingomyelin [extracellular] → Sm (D18:1/20:0), Sphingomyelin [cytosol]
   Evidence: PMID 11581500, 10856719

4006. Transport of Sphingomyelin (D18:1/20:0), Active, EC 3.6.3.44
   ATP [cytosol] + H2O [cytosol] + Sm (D18:1/20:0), Sphingomyelin [cytosol] → ADP [cytosol] + H+ [cytosol] + Pi [cytosol] + Sm (D18:1/20:0), Sphingomyelin [extracellular]
   Genes: ABCC1 or ABCB1

4007. Transport of Sphingomyelin (D18:1/20:1)
   Sm (D18:1/20:1), Sphingomyelin [cytosol] → Sm (D18:1/20:1), Sphingomyelin [extracellular]

4008. Transport of Sphingomyelin (D18:1/20:1), Vescicular
   Sm (D18:1/20:1), Sphingomyelin [extracellular] → Sm (D18:1/20:1), Sphingomyelin [cytosol]
   Evidence: PMID 11581500, 10856719

4009. Transport of Sphingomyelin (D18:1/20:1), Active, EC 3.6.3.44
   ATP [cytosol] + H2O [cytosol] + Sm (D18:1/20:1), Sphingomyelin [cytosol] → ADP [cytosol] + H+ [cytosol] + Pi [cytosol] + Sm (D18:1/20:1), Sphingomyelin [extracellular]
   Genes: ABCC1 or ABCB1

4010. Transport of Sphingomyelin (D18:1/21:0)
   Sm (D18:1/21:0), Sphingomyelin [cytosol] → Sm (D18:1/21:0), Sphingomyelin [extracellular]

4011. Transport of Sphingomyelin (D18:1/21:0), Vescicular
   Sm (D18:1/21:0), Sphingomyelin [extracellular] → Sm (D18:1/21:0), Sphingomyelin [cytosol]
   Evidence: PMID 11581500, 10856719

4012. Transport of Sphingomyelin (D18:1/21:0), Active, EC 3.6.3.44
   ATP [cytosol] + H2O [cytosol] + Sm (D18:1/21:0), Sphingomyelin [cytosol] → ADP [cytosol] + H+ [cytosol] + Pi [cytosol] + Sm (D18:1/21:0), Sphingomyelin [extracellular]
   Genes: ABCC1 or ABCB1

4013. Transport of Sphingomyelin (D18:1/22:0)
   Sm (D18:1/22:0), Sphingomyelin [cytosol] → Sm (D18:1/22:0), Sphingomyelin [extracellular]

4014. Transport of Sphingomyelin (D18:1/22:0), Vescicular Transport
   Sm (D18:1/22:0), Sphingomyelin [extracellular] → Sm (D18:1/22:0), Sphingomyelin [cytosol]
   Evidence: PMID 11581500, 10856719

4015. Transport of Sphingomyelin (D18:1/22:0), Active Transport, EC 3.6.3.44
   ATP [cytosol] + H2O [cytosol] + Sm (D18:1/22:0), Sphingomyelin [cytosol] → ADP [cytosol] + H+ [cytosol] + Pi [cytosol] + Sm (D18:1/22:0), Sphingomyelin [extracellular]
   Genes: ABCC1 or ABCB1

4016. Transport of Sphingomyelin (D18:1/22:1), EC 2.3.1.13
   Sm (D18:1/22:1), Sphingomyelin [cytosol] → Sm (D18:1/22:1), Sphingomyelin [extracellular]

4017. Transport of Sphingomyelin (D18:1/22:1), Vescicular
   Sm (D18:1/22:1), Sphingomyelin [extracellular] → Sm (D18:1/22:1), Sphingomyelin [cytosol]
   Evidence: PMID 11581500, 10856719

4018. Transport of Sphingomyelin (D18:1/22:1), Active, EC 3.6.3.44
   ATP [cytosol] + H2O [cytosol] + Sm (D18:1/22:1), Sphingomyelin [cytosol] → ADP [cytosol] + H+ [cytosol] + Pi [cytosol] + Sm (D18:1/22:1), Sphingomyelin [extracellular]
   Genes: ABCC1 or ABCB1

4019. Transport of Sphingomyelin (D18:1/23:0)
   Sm (D18:1/23:0), Sphingomyelin [cytosol] → Sm (D18:1/23:0), Sphingomyelin [extracellular]

4020. Transport of Sphingomyelin (D18:1/23:0), Vescicular
   Sm (D18:1/23:0), Sphingomyelin [extracellular] → Sm (D18:1/23:0), Sphingomyelin [cytosol]
   Evidence: PMID 11581500, 10856719

4021. Transport of Sphingomyelin (D18:1/23:0), Active, EC 3.6.3.44
   ATP [cytosol] + H2O [cytosol] + Sm (D18:1/23:0), Sphingomyelin [cytosol] → ADP [cytosol] + H+ [cytosol] + Pi [cytosol] + Sm (D18:1/23:0), Sphingomyelin [extracellular]
   Genes: ABCC1 or ABCB1

4022. Transport of Sphingomyelin (D18:0/24:0)
   Sm (D18:0/24:0), Sphingomyelin [cytosol] → Sm (D18:0/24:0), Sphingomyelin [extracellular]

4023. Transport of Sphingomyelin (D18:0/24:0), Vescicular Transport
   Sm (D18:0/24:0), Sphingomyelin [extracellular] → Sm (D18:0/24:0), Sphingomyelin [cytosol]
   Evidence: PMID 11581500, 10856719

4024. Transport of Sphingomyelin (D18:0/24:0), Active Transport, EC 3.6.3.44
   ATP [cytosol] + H2O [cytosol] + Sm (D18:0/24:0), Sphingomyelin [cytosol] → ADP [cytosol] + H+ [cytosol] + Pi [cytosol] + Sm (D18:0/24:0), Sphingomyelin [extracellular]
   Genes: ABCC1 or ABCB1

4025. Transport of Sphingomyelin (D18:0/25:0)
   Sm (D18:0/25:0), Sphingomyelin [cytosol] → Sm (D18:0/25:0), Sphingomyelin [extracellular]

4026. Transport of Sphingomyelin (D18:0/25:0), Vescicular Transport
   Sm (D18:0/25:0), Sphingomyelin [extracellular] → Sm (D18:0/25:0), Sphingomyelin [cytosol]
   Evidence: PMID 11581500, 10856719

4027. Transport of Sphingomyelin (D18:0/25:0), Active Transport, EC 3.6.3.44
   ATP [cytosol] + H2O [cytosol] + Sm (D18:0/25:0), Sphingomyelin [cytosol] → ADP [cytosol] + H+ [cytosol] + Pi [cytosol] + Sm (D18:0/25:0), Sphingomyelin [extracellular]
   Genes: ABCC1 or ABCB1

4028. Transport of 2-Hydroxy-Isocaproate, Extracellular, Uptake, EC 3.6.3.44
   2-Hydroxy-Isocaproate [extracellular] → 2-Hydroxy-Isocaproate [cytosol]

4029. Transport of 2-Hydroxy-Isocaproate, Extracellular, Secretion
   2-Hydroxy-Isocaproate [cytosol] → 2-Hydroxy-Isocaproate [extracellular]

4030. Facilitated Diffusion via Aquaporin into Extracellular Space, EC 3.6.3.44
   methylamine [cytosol] ⇌ methylamine [extracellular]
   Genes: AQP8
   Evidence: PMID 15948717

4031. Transport via Proton Antiport (Ammonium Transporter Rh Type C Or Type B) into Extracellular Space
   H+ [cytosol] + methylamine [extracellular] ⇌ H+ [extracellular] + methylamine [cytosol]
   Genes: RHCG or RHBG

4032. Uptake via Octn2 Transporter into Extracellular Space
   Na+ [extracellular] + hexadecenoylcarnitine(9) [extracellular] → hexadecenoylcarnitine(9) [cytosol] + Na+ [cytosol]
   Genes: SLC1A5 or SLC22A5
   Evidence: PMID 9685390, 11306651

4033. Passive Diffusion into Extracellular Space
   hexadecenoylcarnitine(9) [cytosol] ⇌ hexadecenoylcarnitine(9) [extracellular]
   Evidence: PMID 26037250

4034. Transport As Vitamin D
   calcitriol [extracellular] → calcitriol [cytosol]
   Genes: SCARB1 or CD36 or NPC1L1

4035. Assumed Passive Diffusion into Extracellular Space
   calcitriol [cytosol] → calcitriol [extracellular]

4036. Transport of Apo B, Extracellular
   apoB100 [cytosol] → apoB100 [extracellular]

4037. Transport of Apo B, Extracellular
   apoB100 [extracellular] → apoB100 [cytosol]

4038. Transport of Apo C1, Extracellular
   apoC1 [cytosol] → apoC1 [extracellular]

4039. Transport of Apo C1, Extracellular
   apoC1 [extracellular] → apoC1 [cytosol]

4040. Transport of Apo C2, Extracellular
   apoC2 [cytosol] → apoC2 [extracellular]

4041. Transport of Apo C2, Extracellular
   apoC2 [extracellular] → apoC2 [cytosol]

4042. Transport of Apo C3, Extracellular
   apoC3 [cytosol] → apoC3 [extracellular]

4043. Transport of Apo C3, Extracellular
   apoC3 [extracellular] → apoC3 [cytosol]

4044. Transport of Apo E, Extracellular
   apoE [cytosol] → apoE [extracellular]

4045. Transport of Apo E, Extracellular
   apoE [extracellular] → apoE [cytosol]

4046. MAR10082
   ATP [cytosol] + H2O [cytosol] + omega-muricholic acid [cytosol] → ADP [cytosol] + H+ [cytosol] + Pi [cytosol] + omega-muricholic acid [extracellular]
   Genes: ABCC3 or ABCB11
   Evidence: PMID 17404808, 19498215

4047. MAR10118
   2 Na+ [extracellular] + omega-muricholic acid [extracellular] → 2 Na+ [cytosol] + omega-muricholic acid [cytosol]
   Genes: SLC10A1
   Evidence: PMID 17404808, 19498215

4048. MAR10103
   ATP [cytosol] + H2O [cytosol] + hyocholic acid [cytosol] → ADP [cytosol] + H+ [cytosol] + Pi [cytosol] + hyocholic acid [extracellular]
   Genes: ABCC3 or ABCB11
   Evidence: PMID 17404808, 19498215

4049. MAR10119
   2 Na+ [extracellular] + hyocholic acid [extracellular] → 2 Na+ [cytosol] + hyocholic acid [cytosol]
   Genes: SLC10A1
   Evidence: PMID 17404808, 19498215

4050. MAR10110
   ATP [cytosol] + H2O [cytosol] + dehydrocholic acid [cytosol] → ADP [cytosol] + H+ [cytosol] + Pi [cytosol] + dehydrocholic acid [extracellular]
   Genes: ABCC3 or ABCB11
   Evidence: PMID 17404808, 19498215

4051. MAR10120
   2 Na+ [extracellular] + dehydrocholic acid [extracellular] → 2 Na+ [cytosol] + dehydrocholic acid [cytosol]
   Genes: SLC10A1
   Evidence: PMID 17404808, 19498215

4052. MAR10125
   ATP [cytosol] + H2O [cytosol] + tauro-hyodeoxycholic acid [cytosol] → ADP [cytosol] + H+ [cytosol] + Pi [cytosol] + tauro-hyodeoxycholic acid [extracellular]
   Genes: ABCC3 or ABCB11
   Evidence: PMID 17404808, 19498215

4053. MAR10127
   2 Na+ [extracellular] + tauro-hyodeoxycholic acid [extracellular] → 2 Na+ [cytosol] + tauro-hyodeoxycholic acid [cytosol]
   Genes: SLC10A1
   Evidence: PMID 17404808, 19498215

Boundary reactions, extracellular, both ways: lathosterol.